Microbial metabolism in diverse environments - Mus pahari (shrew mouse)
KEGG pathway mpah01120
Organism: Mus pahari (shrew mouse) (Eukaryotes > Animals > Mammals > Rodents)
The steps and any description are KEGG's general ones. This genome's genes are matched to them by orthology.
Class: Pathway map

Pentose phosphate pathway (Pentose phosphate cycle) (module M00004, complete in this genome):
Step 1: beta-D-Glucose 6-phosphate <=> D-Glucono-1,5-lactone 6-phosphate. beta-D-Glucose 6-phosphate + NADP+ <=> D-Glucono-1,5-lactone 6-phosphate + NADPH + H+ (R02736, EC 1.1.1.363, 1.1.1.49). Catalysed by glucose-6-phosphate 1-dehydrogenase: G6pd (110313463), 110330658. Alternatively: beta-D-Glucose 6-phosphate + NAD+ <=> D-Glucono-1,5-lactone 6-phosphate + NADH + H+ (R10907, EC 1.1.1.363). Catalysed by glucose-6-phosphate 1-dehydrogenase: G6pd, 110330658.
Step 2: D-Glucono-1,5-lactone 6-phosphate <=> 6-Phospho-D-gluconate. D-Glucono-1,5-lactone 6-phosphate + H2O <=> 6-Phospho-D-gluconate (R02035, EC 3.1.1.31). Catalysed by 6-phosphogluconolactonase: Pgls (110336723).
Step 3: 6-Phospho-D-gluconate <=> D-Ribulose 5-phosphate. 6-Phospho-D-gluconate + NADP+ <=> D-Ribulose 5-phosphate + CO2 + NADPH + H+ (R01528, EC 1.1.1.44). Catalysed by 6-phosphogluconate dehydrogenase: Pgd (110322749). Alternatively: 6-Phospho-D-gluconate + NAD+ <=> D-Ribulose 5-phosphate + CO2 + NADH + H+ (R10221, EC 1.1.1.343). Catalysed by 6-phosphogluconate dehydrogenase: Pgd.
Step 4: D-Ribulose 5-phosphate <=> D-Xylulose 5-phosphate (R01529, EC 5.1.3.1). Catalysed by ribulose-phosphate 3-epimerase: Rpe (110321811), 110333010.
Step 5: From the product of step 3: D-Ribulose 5-phosphate <=> D-Ribose 5-phosphate. D-Ribose 5-phosphate <=> D-Ribulose 5-phosphate (R01056, EC 5.3.1.6). Catalysed by ribose 5-phosphate isomerase A: Rpia (110317057).
Step 6: D-Ribose 5-phosphate + D-Xylulose 5-phosphate <=> Sedoheptulose 7-phosphate + D-Glyceraldehyde 3-phosphate. Sedoheptulose 7-phosphate + D-Glyceraldehyde 3-phosphate <=> D-Ribose 5-phosphate + D-Xylulose 5-phosphate (R01641, EC 2.2.1.1). Catalysed by transketolase: Tktl1 (110314346), Tkt (110325636), Tktl2 (110336991).
Step 7: Sedoheptulose 7-phosphate + D-Glyceraldehyde 3-phosphate <=> D-Erythrose 4-phosphate + D-Fructose 6-phosphate (R08575, EC 2.2.1.2). Catalysed by transaldolase: Taldo1 (110325840).
Step 8: D-Erythrose 4-phosphate + D-Xylulose 5-phosphate <=> D-Fructose 6-phosphate + D-Glyceraldehyde 3-phosphate. D-Fructose 6-phosphate + D-Glyceraldehyde 3-phosphate <=> D-Erythrose 4-phosphate + D-Xylulose 5-phosphate (R01067, EC 2.2.1.1). Catalysed by transketolase: Tktl1, Tkt, Tktl2.
Step 9: D-Fructose 6-phosphate <=> alpha-D-Glucose 6-phosphate. alpha-D-Glucose 6-phosphate <=> D-Fructose 6-phosphate (R13199, EC 5.3.1.9). Catalysed by glucose-6-phosphate isomerase: Gpi (110313131).
Step 10: alpha-D-Glucose 6-phosphate <=> beta-D-Glucose 6-phosphate (R02739, EC 5.3.1.9). Catalysed by glucose-6-phosphate isomerase: Gpi.

Reductive pentose phosphate cycle (Calvin cycle) (module M00165, partly present):
Step 1: CO2 + D-Ribulose 1,5-bisphosphate <=> 3-Phospho-D-glycerate. Reaction R00024. No gene is listed for this step.
Step 2: 3-Phospho-D-glycerate <=> 3-Phospho-D-glyceroyl phosphate. ATP + 3-Phospho-D-glycerate <=> ADP + 3-Phospho-D-glyceroyl phosphate (R01512, EC 2.7.2.3). Catalysed by phosphoglycerate kinase: 110313412, Pgk1 (110314447), Pgk2 (110335962).
Step 3: 3-Phospho-D-glyceroyl phosphate <=> D-Glyceraldehyde 3-phosphate. D-Glyceraldehyde 3-phosphate + Orthophosphate + NAD+ <=> 3-Phospho-D-glyceroyl phosphate + NADH + H+ (R01061, EC 1.2.1.12). Catalysed by glyceraldehyde 3-phosphate dehydrogenase (phosphorylating): Gapdh (110317091), 110320784, 110330614.
Step 4: D-Glyceraldehyde 3-phosphate <=> Glycerone phosphate (R01015, EC 5.3.1.1). Catalysed by triosephosphate isomerase (TIM): Tpi1 (110315978).
Step 5: D-Glyceraldehyde 3-phosphate + Glycerone phosphate <=> D-Fructose 1,6-bisphosphate. D-Fructose 1,6-bisphosphate <=> Glycerone phosphate + D-Glyceraldehyde 3-phosphate (R01068, EC 4.1.2.13). Catalysed by fructose-bisphosphate aldolase, class I: Aldoa (110312743), Aldob (110323452), Aldoc (110331449).
Step 6: D-Fructose 1,6-bisphosphate <=> D-Fructose 6-phosphate. D-Fructose 1,6-bisphosphate + H2O <=> D-Fructose 6-phosphate + Orthophosphate (R00762, EC 3.1.3.11). Catalysed by fructose-1,6-bisphosphatase I: Fbp1 (110333910), Fbp2 (110333922).
Step 7: D-Fructose 6-phosphate + D-Glyceraldehyde 3-phosphate <=> D-Erythrose 4-phosphate + D-Xylulose 5-phosphate. Reaction R01067 (Tktl1, Tkt, Tktl2), as in step 8 of module M00004.
Step 8: D-Erythrose 4-phosphate + Glycerone phosphate <=> Sedoheptulose 1,7-bisphosphate. Sedoheptulose 1,7-bisphosphate <=> Glycerone phosphate + D-Erythrose 4-phosphate (R01829, EC 4.1.2.13). Catalysed by fructose-bisphosphate aldolase, class I: Aldoa, Aldob, Aldoc.
Step 9: From the product of step 7: D-Erythrose 4-phosphate + D-Fructose 6-phosphate <=> Sedoheptulose 7-phosphate + D-Glyceraldehyde 3-phosphate. Reaction R08575 (Taldo1), as in step 7 of module M00004.
Step 10: From the product of step 8: Sedoheptulose 1,7-bisphosphate <=> Sedoheptulose 7-phosphate. Reaction R01845. No gene is listed for this step.
Step 11: Sedoheptulose 7-phosphate + D-Glyceraldehyde 3-phosphate <=> D-Ribose 5-phosphate + D-Xylulose 5-phosphate. Reaction R01641 (Tktl1, Tkt, Tktl2), as in step 6 of module M00004.
Step 12: D-Ribose 5-phosphate <=> D-Ribulose 5-phosphate. Reaction R01056 (Rpia), as in step 5 of module M00004.
Step 13: From the product of step 11: D-Xylulose 5-phosphate <=> D-Ribulose 5-phosphate. Reaction R01529 (Rpe, 110333010), as in step 4 of module M00004.
Step 14: D-Ribulose 5-phosphate <=> D-Ribulose 1,5-bisphosphate. Reaction R01523. No gene is listed for this step.

Further reactions:
  Acetyl-CoA <=> Malonyl-CoA. ATP + Acetyl-CoA + HCO3- <=> ADP + Orthophosphate + Malonyl-CoA (R00742, EC 6.4.1.2). Catalysed by acetyl-CoA carboxylase / biotin carboxylase 2: Acacb (110312771); acetyl-CoA carboxylase / biotin carboxylase 1: Acaca (110331113).
  3-Hydroxypropionyl-CoA <=> Propenoyl-CoA. 3-Hydroxypropionyl-CoA <=> Propenoyl-CoA + H2O (R03045, EC 4.2.1.17). Catalysed by enoyl-CoA hydratase: Echs1 (110325026); enoyl-CoA hydratase / 3-hydroxyacyl-CoA dehydrogenase / 3,2-trans-enoyl-CoA isomerase: Ehhadh (110330110); enoyl-CoA hydratase / long-chain 3-hydroxyacyl-CoA dehydrogenase: Hadha (110324206).
  Propanoyl-CoA <=> (S)-Methylmalonyl-CoA. ATP + Propanoyl-CoA + HCO3- <=> ADP + Orthophosphate + (S)-Methylmalonyl-CoA (R01859, EC 6.4.1.3). Catalysed by propionyl-CoA carboxylase alpha subunit: Pcca (110325271); propionyl-CoA carboxylase beta subunit: Pccb (110327231).
  (S)-Methylmalonyl-CoA <=> (R)-Methylmalonyl-CoA. (R)-Methylmalonyl-CoA <=> (S)-Methylmalonyl-CoA (R02765, EC 5.1.99.1). Catalysed by methylmalonyl-CoA/ethylmalonyl-CoA epimerase: Mcee (110333808).
  (R)-Methylmalonyl-CoA <=> Succinyl-CoA (R00833, EC 5.4.99.2). Catalysed by methylmalonyl-CoA mutase: Mmut (110335559).
  Succinate <=> Fumarate. Quinone + Succinate <=> Hydroquinone + Fumarate (R02164, EC 1.3.5.1). Catalysed by succinate dehydrogenase (ubiquinone) flavoprotein subunit: Sdha (110328746); succinate dehydrogenase (ubiquinone) iron-sulfur subunit: Sdhb (110323139); succinate dehydrogenase (ubiquinone) cytochrome b560 subunit: Sdhc (110322178); succinate dehydrogenase (ubiquinone) membrane anchor subunit: 110324197, Sdhd (110328112).
  Fumarate <=> (S)-Malate. (S)-Malate <=> Fumarate + H2O (R01082, EC 4.2.1.2). Catalysed by fumarate hydratase, class II: Fh (110321454).
  Crotonoyl-CoA <=> (S)-3-Hydroxybutanoyl-CoA. (S)-3-Hydroxybutanoyl-CoA <=> Crotonoyl-CoA + H2O (R03026, EC 4.2.1.17). Catalysed by enoyl-CoA hydratase: Echs1; enoyl-CoA hydratase / 3-hydroxyacyl-CoA dehydrogenase / 3,2-trans-enoyl-CoA isomerase: Ehhadh; enoyl-CoA hydratase / long-chain 3-hydroxyacyl-CoA dehydrogenase: Hadha.
  (S)-3-Hydroxybutanoyl-CoA <=> Acetoacetyl-CoA. (S)-3-Hydroxybutanoyl-CoA + NAD+ <=> Acetoacetyl-CoA + NADH + H+ (R01975, EC 1.1.1.35). Catalysed by 3-hydroxyacyl-CoA dehydrogenase: Hadh (110320141); enoyl-CoA hydratase / 3-hydroxyacyl-CoA dehydrogenase / 3,2-trans-enoyl-CoA isomerase: Ehhadh.
  Acetoacetyl-CoA <=> Acetyl-CoA. 2 Acetyl-CoA <=> CoA + Acetoacetyl-CoA (R00238, EC 2.3.1.9). Catalysed by acetyl-CoA C-acetyltransferase: Acat1 (110327655), 110338406, 110338461.
  Pyruvate <=> Oxaloacetate. ATP + Pyruvate + HCO3- <=> ADP + Orthophosphate + Oxaloacetate (R00344, EC 6.4.1.1). Catalysed by pyruvate carboxylase: Pc (110322171).
  Oxaloacetate <=> (S)-Malate. (S)-Malate + NAD+ <=> Oxaloacetate + NADH + H+ (R00342, EC 1.1.1.37). Catalysed by malate dehydrogenase: Mdh1 (110330437); malate dehydrogenase: Mdh2 (110312755).
  2-Oxoglutarate <=> Isocitrate. Isocitrate + NADP+ <=> 2-Oxoglutarate + CO2 + NADPH + H+ (R00267, EC 1.1.1.42). Catalysed by isocitrate dehydrogenase: Idh2 (110316662), Idh1 (110322685).
  Isocitrate <=> cis-Aconitate. Isocitrate <=> cis-Aconitate + H2O (R01900, EC 4.2.1.3). Catalysed by aconitate hydratase: Aco2 (110334613), Aco1 (110338616).
  cis-Aconitate <=> Citrate. Citrate <=> cis-Aconitate + H2O (R01325, EC 4.2.1.3). Catalysed by aconitate hydratase: Aco2, Aco1.
  Citrate <=> Acetyl-CoA. ATP + Citrate + CoA <=> ADP + Orthophosphate + Acetyl-CoA + Oxaloacetate (R00352, EC 2.3.3.8). Catalysed by ATP citrate (pro-S)-lyase: Acly (110332696).
  (2S)-Ethylmalonyl-CoA <=> (2R)-Ethylmalonyl-CoA (R09979, EC 5.1.99.1). Catalysed by methylmalonyl-CoA/ethylmalonyl-CoA epimerase: Mcee.
  Oxaloacetate + Acetyl-CoA <=> Citrate. Citrate + CoA <=> Acetyl-CoA + H2O + Oxaloacetate (R00351, EC 2.3.3.1). Catalysed by citrate synthase: Cs (110326095), 110326858.
  Isocitrate <=> Oxalosuccinate. Isocitrate + NADP+ <=> Oxalosuccinate + NADPH + H+ (R01899, EC 1.1.1.42). Catalysed by isocitrate dehydrogenase: Idh2, Idh1.
  Oxalosuccinate <=> 2-Oxoglutarate. Oxalosuccinate <=> 2-Oxoglutarate + CO2 (R00268, EC 1.1.1.42). Catalysed by isocitrate dehydrogenase: Idh2, Idh1.
  2-Oxoglutarate <=> L-Glutamate. L-Glutamate + NADP+ + H2O <=> 2-Oxoglutarate + Ammonia + NADPH + H+ (R00248, EC 1.4.1.3). Catalysed by glutamate dehydrogenase (NAD(P)+): Glud1 (110325247).
  Glutaryl-CoA <=> Crotonoyl-CoA. Glutaryl-CoA + Electron-transferring flavoprotein <=> Crotonoyl-CoA + Reduced electron-transferring flavoprotein + CO2 (R02488, EC 1.3.8.6). Catalysed by glutaryl-CoA dehydrogenase: Gcdh (110337330).
  L-2-Aminoadipate <=> 2-Oxoadipate. L-2-Aminoadipate + 2-Oxoglutarate <=> 2-Oxoadipate + L-Glutamate (R01939, EC 2.6.1.39). Catalysed by kynurenine/2-aminoadipate aminotransferase: Aadat (110336979).
  Glycine <=> L-Serine. 5,10-Methylenetetrahydrofolate + Glycine + H2O <=> Tetrahydrofolate + L-Serine (R00945, EC 2.1.2.1). Catalysed by glycine hydroxymethyltransferase: Shmt2 (110326232), Shmt1 (110331359).
  L-Serine <=> Hydroxypyruvate. L-Serine + Glyoxylate <=> Hydroxypyruvate + Glycine (R00588, EC 2.6.1.45). Catalysed by alanine-glyoxylate transaminase / serine-glyoxylate transaminase / serine-pyruvate transaminase: Agxt (110322334).
  Hydroxypyruvate <=> D-Glycerate. D-Glycerate + NAD+ <=> Hydroxypyruvate + NADH + H+ (R01388, EC 1.1.1.81). Catalysed by glyoxylate/hydroxypyruvate reductase: Grhpr (110338833).
  D-Glycerate <=> 2-Phospho-D-glycerate. D-Glycerate + ATP <=> 2-Phospho-D-glycerate + ADP (R08572, EC 2.7.1.165). Catalysed by glycerate 2-kinase: Glyctk (110327870).
  2-Phospho-D-glycerate <=> Phosphoenolpyruvate. 2-Phospho-D-glycerate <=> Phosphoenolpyruvate + H2O (R00658, EC 4.2.1.11). Catalysed by enolase 1/2/3: Eno2 (110316008), Eno1 (110323736), Eno3 (110331427), Eno4 (110337303).
  5-Carboxy-2-pentenoyl-CoA <=> (3S)-3-Hydroxyadipyl-CoA. 5-Carboxy-2-pentenoyl-CoA + H2O <=> (3S)-3-Hydroxyadipyl-CoA (R06942, EC 4.2.1.17). Catalysed by enoyl-CoA hydratase: Echs1; enoyl-CoA hydratase / 3-hydroxyacyl-CoA dehydrogenase / 3,2-trans-enoyl-CoA isomerase: Ehhadh; enoyl-CoA hydratase / long-chain 3-hydroxyacyl-CoA dehydrogenase: Hadha.
  (3S)-3-Hydroxyadipyl-CoA <=> 3-Oxoadipyl-CoA. (3S)-3-Hydroxyadipyl-CoA + NAD+ <=> 3-Oxoadipyl-CoA + NADH + H+ (R06941, EC 1.1.1.35). Catalysed by 3-hydroxyacyl-CoA dehydrogenase: Hadh; enoyl-CoA hydratase / 3-hydroxyacyl-CoA dehydrogenase / 3,2-trans-enoyl-CoA isomerase: Ehhadh.
  Oxaloacetate <=> L-Aspartate. L-Aspartate + 2-Oxoglutarate <=> Oxaloacetate + L-Glutamate (R00355, EC 2.6.1.1). Catalysed by aspartate aminotransferase, cytoplasmic: Got1 (110321548), Got1l1 (110337126); aspartate aminotransferase, mitochondrial: Got2 (110337421).
  Pyruvate <=> L-Alanine. L-Alanine + 2-Oxoglutarate <=> Pyruvate + L-Glutamate (R00258, EC 2.6.1.2). Catalysed by alanine transaminase: Gpt (110334950), Gpt2 (110337340).
  Acetate <=> Acetyl-CoA. ATP + Acetate + CoA <=> AMP + Diphosphate + Acetyl-CoA (R00235, EC 6.2.1.1). Catalysed by acetyl-CoA synthetase: Acss2 (110317693), Acss1 (110318095).
  Formate + Tetrahydrofolate <=> 10-Formyltetrahydrofolate. Tetrahydrofolate + Formate + ATP <=> ADP + Orthophosphate + 10-Formyltetrahydrofolate (R00943, EC 6.3.4.3). Catalysed by methylenetetrahydrofolate dehydrogenase (NADP+) / methenyltetrahydrofolate cyclohydrolase / formyltetrahydrofolate synthetase: Mthfd1 (110324943).
  10-Formyltetrahydrofolate <=> 5,10-Methenyltetrahydrofolate. 5,10-Methenyltetrahydrofolate + H2O <=> 10-Formyltetrahydrofolate + H+ (R01655, EC 3.5.4.9). Catalysed by methylenetetrahydrofolate dehydrogenase (NADP+) / methenyltetrahydrofolate cyclohydrolase / formyltetrahydrofolate synthetase: Mthfd1.
  5,10-Methenyltetrahydrofolate <=> 5,10-Methylenetetrahydrofolate. 5,10-Methylenetetrahydrofolate + NADP+ <=> 5,10-Methenyltetrahydrofolate + NADPH (R01220, EC 1.5.1.5). Catalysed by methylenetetrahydrofolate dehydrogenase (NADP+) / methenyltetrahydrofolate cyclohydrolase / formyltetrahydrofolate synthetase: Mthfd1.
  (2R)-3-Sulfolactate <=> 3-Sulfopyruvate. (2R)-3-Sulfolactate + NAD+ <=> 3-Sulfopyruvate + NADH + H+ (R07136, EC 1.1.1.37). Catalysed by malate dehydrogenase: Mdh1; malate dehydrogenase: Mdh2.
  3-Oxopropanoate <=> Acetyl-CoA. 3-Oxopropanoate + CoA + NAD+ <=> Acetyl-CoA + CO2 + NADH + H+ (R00705, EC 1.2.1.18, 1.2.1.27). Catalysed by malonate-semialdehyde dehydrogenase (acetylating) / methylmalonate-semialdehyde dehydrogenase: Aldh6a1 (110324153).
  3-Oxopropanoate <=> Acetyl-CoA. 3-Oxopropanoate + CoA + NADP+ <=> Acetyl-CoA + CO2 + NADPH + H+ (R00706, EC 1.2.1.18). Catalysed by malonate-semialdehyde dehydrogenase (acetylating) / methylmalonate-semialdehyde dehydrogenase: Aldh6a1.
  Glycerone <=> Glycerone phosphate. ATP + Glycerone <=> ADP + Glycerone phosphate (R01011, EC 2.7.1.29). Catalysed by triose/dihydroxyacetone kinase / FAD-AMP lyase (cyclizing): Tkfc (110321557).
  D-Fructose 6-phosphate <=> D-Fructose 1,6-bisphosphate. ATP + D-Fructose 6-phosphate <=> ADP + D-Fructose 1,6-bisphosphate (R00756, EC 2.7.1.11). Catalysed by 6-phosphofructokinase 1: Pfkl (110327016), Pfkp (110334301), Pfkm (110334554).
  (S)-Malate <=> Pyruvate + CO2. (S)-Malate + NADP+ <=> Pyruvate + CO2 + NADPH + H+ (R00216, EC 1.1.1.40). Catalysed by malate dehydrogenase (oxaloacetate-decarboxylating)(NADP+): Me3 (110325160), Me1 (110327366).
  Sulfate <=> Adenylyl sulfate. ATP + Sulfate <=> Diphosphate + Adenylyl sulfate (R00529, EC 2.7.7.4). Catalysed by 3'-phosphoadenosine 5'-phosphosulfate synthase: Papss2 (110317841), Papss1 (110319727).
  Adenylyl sulfate <=> 3'-Phosphoadenylyl sulfate. ATP + Adenylyl sulfate <=> ADP + 3'-Phosphoadenylyl sulfate (R00509, EC 2.7.1.25). Catalysed by 3'-phosphoadenosine 5'-phosphosulfate synthase: Papss2, Papss1.
  Acetaldehyde <=> Acetate. Acetaldehyde + NAD+ + H2O <=> Acetate + NADH + H+ (R00710, EC 1.2.1.3). Catalysed by aldehyde dehydrogenase (NAD+): Aldh2 (110313054), Aldh1b1 (110323147), 110331656; aldehyde dehydrogenase family 9 member A1: Aldh9a1 (110321543); aldehyde dehydrogenase family 7 member A1: Aldh7a1 (110333007).
  Acetaldehyde <=> Acetate. Acetaldehyde + NADP+ + H2O <=> Acetate + NADPH + H+ (R00711, EC 1.2.1.5). Catalysed by aldehyde dehydrogenase (NAD(P)+): Aldh3b2 (110325520), 110327470, Aldh3a1 (110331990).
  Ethylene oxide <=> Ethylene glycol. Ethylene oxide + H2O <=> Ethylene glycol (R05842, EC 3.3.2.10). Catalysed by soluble epoxide hydrolase / lipid-phosphate phosphatase: Ephx2 (110325104).
  Glycolate <=> Glyoxylate. Glycolate + NADP+ <=> Glyoxylate + NADPH + H+ (R00465, EC 1.1.1.79). Catalysed by glyoxylate/hydroxypyruvate reductase: Grhpr.
  Glycolate <=> Glyoxylate. Glycolate + Oxygen <=> Glyoxylate + Hydrogen peroxide (R00475, EC 1.1.3.15). Catalysed by (S)-2-hydroxy-acid oxidase: Hao1 (110318399), Hao2 (110320614).
  Succinate <=> Succinyl-CoA. ITP + Succinate + CoA <=> IDP + Orthophosphate + Succinyl-CoA (R00727, EC 6.2.1.4). Catalysed by succinyl-CoA synthetase alpha subunit: Suclg1 (110316308); succinyl-CoA synthetase beta subunit: Suclg2 (110315980), Sucla2 (110325268).
  Fumarate + Acetoacetate <=> 4-Fumarylacetoacetate. Acetoacetate + Fumarate <=> 4-Fumarylacetoacetate + H2O (R01364, EC 3.7.1.2). Catalysed by fumarylacetoacetase: Fah (110327819).
  Pyruvate <=> Phosphoenolpyruvate. ATP + Pyruvate <=> ADP + Phosphoenolpyruvate (R00200, EC 2.7.1.40). Catalysed by pyruvate kinase: Pkm (110328209).
  Pyruvate <=> Acetyl-CoA. Pyruvate + CoA + NAD+ <=> Acetyl-CoA + CO2 + NADH + H+ (R00209, EC 1.2.1.104). Catalysed by pyruvate dehydrogenase E1 component subunit alpha: Pdha1 (110314162), Pdha2 (110320742), 110336778; pyruvate dehydrogenase E1 component subunit beta: Pdhb (110325242); dihydrolipoyl dehydrogenase: Dld (110324154); pyruvate dehydrogenase E2 component (dihydrolipoyllysine-residue acetyltransferase): Dlat (110327523).
  Succinate semialdehyde <=> Succinate. Succinate semialdehyde + NAD+ + H2O <=> Succinate + NADH + H+ (R00713, EC 1.2.1.24). Catalysed by succinate-semialdehyde dehydrogenase: Aldh5a1 (110333905).
  Oxaloacetate <=> Phosphoenolpyruvate. GTP + Oxaloacetate <=> GDP + Phosphoenolpyruvate + CO2 (R00431, EC 4.1.1.32). Catalysed by phosphoenolpyruvate carboxykinase (GTP): Pck1 (110319307), Pck2 (110325228).
  Oxaloacetate <=> Phosphoenolpyruvate. ITP + Oxaloacetate <=> IDP + Phosphoenolpyruvate + CO2 (R00726, EC 4.1.1.32). Catalysed by phosphoenolpyruvate carboxykinase (GTP): Pck1, Pck2.
  L-Glutamate <=> 2-Oxoglutarate. L-Glutamate + NAD+ + H2O <=> 2-Oxoglutarate + Ammonia + NADH + H+ (R00243, EC 1.4.1.3). Catalysed by glutamate dehydrogenase (NAD(P)+): Glud1.
  2-Oxoglutarate <=> Succinyl-CoA. 2-Oxoglutarate + CoA + NAD+ <=> Succinyl-CoA + CO2 + NADH + H+ (R08549, EC 1.2.1.105). Catalysed by 2-oxoglutarate dehydrogenase E1 component: Ogdhl (110326028), Ogdh (110330823); dihydrolipoyl dehydrogenase: Dld; 2-oxoglutarate dehydrogenase E2 component (dihydrolipoamide succinyltransferase): Dlst (110324922).
  L-Glutamate <=> 4-Aminobutanoate. L-Glutamate <=> 4-Aminobutanoate + CO2 (R00261, EC 4.1.1.15). Catalysed by glutamate decarboxylase: Gad1 (110317896), Gad2 (110318146), 110326820.
  4-Aminobutanoate <=> Succinate semialdehyde. 4-Aminobutanoate + 2-Oxoglutarate <=> Succinate semialdehyde + L-Glutamate (R01648, EC 2.6.1.19). Catalysed by 4-aminobutyrate aminotransferase / (S)-3-amino-2-methylpropionate transaminase: Abat (110329563).
  L-Glutamate <=> L-Glutamyl-tRNA(Glu). tRNA(Glu) + L-Glutamate + ATP <=> L-Glutamyl-tRNA(Glu) + Diphosphate + AMP (R05578, EC 6.1.1.17). Catalysed by glutamyl-tRNA synthetase: Ears2 (110328839); bifunctional glutamyl/prolyl-tRNA synthetase: Eprs1 (110321198).
  5-Aminolevulinate <=> Porphobilinogen. 2 5-Aminolevulinate <=> Porphobilinogen + 2 H2O (R00036, EC 4.2.1.24). Catalysed by porphobilinogen synthase: Alad (110323119).
  Porphobilinogen <=> Hydroxymethylbilane. 4 Porphobilinogen + H2O <=> Hydroxymethylbilane + 4 Ammonia (R00084, EC 2.5.1.61). Catalysed by hydroxymethylbilane synthase: Hmbs (110327613).
  Hydroxymethylbilane <=> Uroporphyrinogen III. Hydroxymethylbilane <=> Uroporphyrinogen III + H2O (R03165, EC 4.2.1.75). Catalysed by uroporphyrinogen-III synthase: Uros (110328355).
  Isocitrate <=> 2-Oxoglutarate. Isocitrate + NAD+ <=> 2-Oxoglutarate + CO2 + NADH + H+ (R00709, EC 1.1.1.41). Catalysed by isocitrate dehydrogenase (NAD+): Idh3g (110314189), 110315477, Idh3b (110317476), Idh3a (110327242).
  3-Phospho-D-glycerate <=> 3-Phosphonooxypyruvate. 3-Phospho-D-glycerate + NAD+ <=> 3-Phosphonooxypyruvate + NADH + H+ (R01513, EC 1.1.1.95). Catalysed by D-3-phosphoglycerate dehydrogenase / 2-oxoglutarate reductase: Phgdh (110320055).
  D-Ribose 5-phosphate <=> 5-Phospho-alpha-D-ribose 1-diphosphate. ATP + D-Ribose 5-phosphate <=> AMP + 5-Phospho-alpha-D-ribose 1-diphosphate (R01049, EC 2.7.6.1). Catalysed by ribose-phosphate pyrophosphokinase: Prps2 (110313367), Prps1 (110313407), Prps1l1 (110324698).
  L-Pipecolate <=> (S)-2,3,4,5-Tetrahydropyridine-2-carboxylate. L-Pipecolate + Oxygen <=> (S)-2,3,4,5-Tetrahydropyridine-2-carboxylate + Hydrogen peroxide (R02204, EC 1.5.3.7). Catalysed by sarcosine oxidase / L-pipecolate oxidase: Pipox (110332417).
  L-2-Aminoadipate 6-semialdehyde <=> L-2-Aminoadipate. L-2-Aminoadipate 6-semialdehyde + NAD+ + H2O <=> L-2-Aminoadipate + NADH + H+ (R03102, EC 1.2.1.31). Catalysed by aldehyde dehydrogenase family 7 member A1: Aldh7a1.
  L-2-Aminoadipate 6-semialdehyde <=> L-2-Aminoadipate. L-2-Aminoadipate 6-semialdehyde + NADP+ + H2O <=> L-2-Aminoadipate + NADPH + H+ (R03103, EC 1.2.1.31). Catalysed by aldehyde dehydrogenase family 7 member A1: Aldh7a1.
  L-Serine <=> 5,10-Methylenetetrahydromethanopterin. L-Serine + 5,6,7,8-Tetrahydromethanopterin <=> 5,10-Methylenetetrahydromethanopterin + Glycine + H2O (R09099, EC 2.1.2.1). Catalysed by glycine hydroxymethyltransferase: Shmt2, Shmt1.
  2-Phospho-D-glycerate <=> 3-Phospho-D-glycerate (R01518, EC 5.4.2.11). Catalysed by 2,3-bisphosphoglycerate-dependent phosphoglycerate mutase: Pgam1 (110315932), Pgam2 (110330685); bisphosphoglycerate/phosphoglycerate mutase: Bpgm (110316482).
  alpha-D-Glucose 6-phosphate <=> beta-D-Fructose 6-phosphate (R02740, EC 5.3.1.9). Catalysed by glucose-6-phosphate isomerase: Gpi.
  Homogentisate <=> 4-Maleylacetoacetate. Homogentisate + Oxygen <=> 4-Maleylacetoacetate (R02519, EC 1.13.11.5). Catalysed by homogentisate 1,2-dioxygenase: Hgd (110329807).
  4-Maleylacetoacetate <=> 4-Fumarylacetoacetate (R03181, EC 5.2.1.2). Catalysed by maleylacetoacetate isomerase: Gstz1 (110324305).
  3-Fumarylpyruvate <=> Fumarate + Pyruvate. 3-Fumarylpyruvate + H2O <=> Fumarate + Pyruvate (R01085, EC 3.7.1.5). Catalysed by acylpyruvate hydrolase: Fahd1 (110338205).
  Gentisate aldehyde <=> 2,5-Dihydroxybenzoate. 2,5-Dihydroxybenzoate + Hydrogen peroxide <=> Gentisate aldehyde + Oxygen + H2O (R02657, EC 1.2.3.1). Catalysed by aldehyde oxidase: 110321275, Aox1 (110321290), 110321921.
  S-(Hydroxymethyl)glutathione <=> S-Formylglutathione. S-(Hydroxymethyl)glutathione + NAD+ <=> S-Formylglutathione + NADH + H+ (R06983, EC 1.1.1.284). Catalysed by S-(hydroxymethyl)glutathione dehydrogenase / alcohol dehydrogenase: 110319844.
  S-Formylglutathione <=> Formate. S-Formylglutathione + H2O <=> Formate + Glutathione (R00527, EC 3.1.2.12). Catalysed by S-formylglutathione hydrolase: Esd (110325421).
  5-Methyltetrahydrofolate <=> 5,10-Methylenetetrahydrofolate. 5-Methyltetrahydrofolate + NADP+ <=> 5,10-Methylenetetrahydrofolate + NADPH + H+ (R01224, EC 1.5.1.53). Catalysed by methylenetetrahydrofolate reductase (NADPH): Mthfr (110323320).
  D-Gluconic acid <=> 6-Phospho-D-gluconate. ATP + D-Gluconic acid <=> ADP + 6-Phospho-D-gluconate (R01737, EC 2.7.1.12). Catalysed by gluconokinase: Idnk (110334068).
  Xanthine <=> Urate. Xanthine + NAD+ + H2O <=> Urate + NADH + H+ (R02103, EC 1.17.1.4). Catalysed by xanthine dehydrogenase/oxidase: Xdh (110335495).
  Urate <=> 5-Hydroxyisourate. Urate + Oxygen + H2O <=> 5-Hydroxyisourate + Hydrogen peroxide (R02106, EC 1.7.3.3). Catalysed by urate oxidase: 110320533.
  5-Hydroxyisourate <=> 5-Hydroxy-2-oxo-4-ureido-2,5-dihydro-1H-imidazole-5-carboxylate. 5-Hydroxyisourate + H2O <=> 5-Hydroxy-2-oxo-4-ureido-2,5-dihydro-1H-imidazole-5-carboxylate (R06601, EC 3.5.2.17). Catalysed by 5-hydroxyisourate hydrolase: 110335631.
  Allantoate <=> (S)-Ureidoglycolate + Urea. Allantoate + H2O <=> (S)-Ureidoglycolate + Urea (R02422, EC 3.5.3.4). Catalysed by allantoicase: Allc (110324913).
  Ammonia <=> L-Glutamine. ATP + L-Glutamate + Ammonia <=> ADP + Orthophosphate + L-Glutamine (R00253, EC 6.3.1.2). Catalysed by glutamine synthetase: Glul (110321391).
  1,3,7-Trimethyluric acid <=> 3,6,8-Trimethylallantoin. 1,3,7-Trimethyluric acid + Oxygen + 2 H2O <=> 3,6,8-Trimethylallantoin + CO2 + Hydrogen peroxide (R07981, EC 1.7.3.3). Catalysed by urate oxidase: 110320533.
  3'-Phosphoadenylyl sulfate <=> Adenylyl sulfate. 3'-Phosphoadenylyl sulfate + H2O <=> Adenylyl sulfate + Orthophosphate (R00508, EC 3.1.3.7). Catalysed by 3'(2'), 5'-bisphosphate nucleotidase: Bpnt1 (110322182); Golgi-resident PAP phosphatase: Bpnt2 (110338776).
  Sulfite <=> Sulfate. Sulfite + Oxygen + H2O <=> Sulfate + Hydrogen peroxide (R00533, EC 1.8.3.1). Catalysed by sulfite oxidase: Suox (110326789).
  Hydrogen sulfide <=> S-Sulfanylglutathione. Hydrogen sulfide + Glutathione + Quinone <=> S-Sulfanylglutathione + Hydroquinone (R11929, EC 1.8.5.8). Catalysed by eukaryotic sulfide quinone oxidoreductase: Sqor (110319011).
  S-Sulfanylglutathione <=> Sulfite. S-Sulfanylglutathione + Oxygen + H2O <=> Glutathione + Sulfite (R08678, EC 1.13.11.18). Catalysed by sulfur dioxygenase: Ethe1 (110336911).
  Methanethiol <=> Hydrogen sulfide. Methanethiol + Oxygen + H2O <=> Hydrogen sulfide + Formaldehyde + Hydrogen peroxide (R01851, EC 1.8.3.4). Catalysed by methanethiol oxidase: Selenbp1 (110320842).
  Thiosulfate <=> Sulfite. Thiosulfate + Cyanide ion <=> Sulfite + Thiocyanate (R01931, EC 2.8.1.1). Catalysed by thiosulfate/3-mercaptopyruvate sulfurtransferase: Mpst (110334949), Tst (110335016).
  Carbamoyl phosphate <=> Ammonia + CO2. 2 ATP + Ammonia + CO2 + H2O <=> 2 ADP + Orthophosphate + Carbamoyl phosphate (R00149, EC 6.3.4.16). Catalysed by carbamoyl-phosphate synthase (ammonia): Cps1 (110322614).
  D-Glucose 1-phosphate <=> UDP-glucose. UTP + D-Glucose 1-phosphate <=> Diphosphate + UDP-glucose (R00289, EC 2.7.7.9). Catalysed by UTP--glucose-1-phosphate uridylyltransferase: Ugp2 (110330680).
  UDP-glucose <=> UDP-glucuronate. UDP-glucose + H2O + 2 NAD+ <=> UDP-glucuronate + 2 NADH + 2 H+ (R00286, EC 1.1.1.22). Catalysed by UDPglucose 6-dehydrogenase: Ugdh (110330389).
  O-Phospho-L-serine <=> L-Serine. O-Phospho-L-serine + H2O <=> L-Serine + Orthophosphate (R00582, EC 3.1.3.3). Catalysed by phosphoserine phosphatase: Psph (110313215).
  Ethanol <=> Acetaldehyde. Ethanol + NADP+ <=> Acetaldehyde + NADPH + H+ (R00746, EC 1.1.1.2). Catalysed by alcohol dehydrogenase (NADP+): Akr1a1 (110322723).
  Ethanol <=> Acetaldehyde. Ethanol + NAD+ <=> Acetaldehyde + NADH + H+ (R00754, EC 1.1.1.1). Catalysed by S-(hydroxymethyl)glutathione dehydrogenase / alcohol dehydrogenase: 110319844.
  D-Fructose <=> D-Fructose 1-phosphate. ATP + D-Fructose <=> ADP + D-Fructose 1-phosphate (R00866, EC 2.7.1.3). Catalysed by ketohexokinase: Khk (110324630).
  D-Fructose 1-phosphate <=> Glycerone phosphate. D-Fructose 1-phosphate <=> Glycerone phosphate + D-Glyceraldehyde (R02568, EC 4.1.2.13). Catalysed by fructose-bisphosphate aldolase, class I: Aldoa, Aldob, Aldoc.
  alpha-D-Glucose <=> beta-D-Glucose (R01602, EC 5.1.3.3). Catalysed by aldose 1-epimerase: Galm (110335921).
  D-Glucono-1,5-lactone <=> D-Gluconic acid. D-Glucono-1,5-lactone + H2O <=> D-Gluconic acid (R01519, EC 3.1.1.17). Catalysed by gluconolactonase: Rgn (110313911).
  beta-D-Glucose <=> beta-D-Glucose 6-phosphate. ATP + beta-D-Glucose <=> ADP + beta-D-Glucose 6-phosphate (R01600, EC 2.7.1.1, 2.7.1.2). Catalysed by hexokinase: Hk2 (110314383), Hkdc1 (110326557), Hk1 (110326866), Hk3 (110334200); glucokinase: Gck (110330598).
  beta-D-Glucose <=> beta-D-Glucose 6-phosphate. beta-D-Glucose + ADP <=> beta-D-Glucose 6-phosphate + AMP (R09086, EC 2.7.1.147). Catalysed by ADP-dependent glucokinase: Adpgk (110327365).
  alpha-D-Glucose <=> alpha-D-Glucose 6-phosphate. ATP + alpha-D-Glucose <=> ADP + alpha-D-Glucose 6-phosphate (R01786, EC 2.7.1.1, 2.7.1.2). Catalysed by hexokinase: Hk2, Hkdc1, Hk1, Hk3; glucokinase: Gck.
  alpha-D-Glucose <=> alpha-D-Glucose 6-phosphate. alpha-D-Glucose + ADP <=> alpha-D-Glucose 6-phosphate + AMP (R09085, EC 2.7.1.147). Catalysed by ADP-dependent glucokinase: Adpgk.
  D-Glucose 1-phosphate <=> alpha-D-Glucose 6-phosphate (R00959, EC 5.4.2.2). Catalysed by phosphoglucomutase: Pgm1 (110322932); phosphoglucomutase / phosphopentomutase: Pgm2 (110330516).
  Butanoyl-CoA <=> Crotonoyl-CoA. Butanoyl-CoA + FAD <=> FADH2 + Crotonoyl-CoA (R01175, EC 1.3.8.1). Catalysed by butyryl-CoA dehydrogenase: Acads (110312894).
  Benzoyl phosphate <=> Benzoate. Benzoyl phosphate + H2O <=> Benzoate + Orthophosphate (R01421, EC 3.6.1.7). Catalysed by acylphosphatase: Acyp1 (110324726).
  Pyridoxal <=> 4-Pyridoxate. Pyridoxal + Oxygen + H2O <=> 4-Pyridoxate + Hydrogen peroxide (R01709, EC 1.2.3.1). Catalysed by aldehyde oxidase: 110321275, Aox1, 110321921.
  Pyridoxamine <=> Pyridoxal. Pyridoxamine + H2O + Oxygen <=> Pyridoxal + Ammonia + Hydrogen peroxide (R01710, EC 1.4.3.5). Catalysed by pyridoxamine 5'-phosphate oxidase: Pnpo (110332205).
  Pyridoxine <=> Pyridoxal. Pyridoxine + Oxygen <=> Pyridoxal + Hydrogen peroxide (R01711, EC 1.4.3.5). Catalysed by pyridoxamine 5'-phosphate oxidase: Pnpo.
  L-Threonine <=> Glycine. L-Threonine <=> Glycine + Acetaldehyde (R00751, EC 4.1.2.48). Catalysed by threonine aldolase: 110332726.
  (S)-Lactate <=> Pyruvate. (S)-Lactate + NAD+ <=> Pyruvate + NADH + H+ (R00703, EC 1.1.1.27). Catalysed by L-lactate dehydrogenase: Ldhb (110315945), 110326699, 110326856, 110328267, 110333827, 110338173, 110338443.
  epsilon-Caprolactone <=> 6-Hydroxyhexanoic acid. epsilon-Caprolactone + H2O <=> 6-Hydroxyhexanoic acid (R03751, EC 3.1.1.17). Catalysed by gluconolactonase: Rgn.
  6-Hydroxyhexanoic acid <=> Adipate semialdehyde. 6-Hydroxyhexanoic acid + NADP+ <=> Adipate semialdehyde + NADPH + H+ (R05231, EC 1.1.1.2). Catalysed by alcohol dehydrogenase (NADP+): Akr1a1.
  3-Hydroxy-3-(4-methylpent-3-en-1-yl)glutaryl-CoA <=> 7-Methyl-3-oxo-6-octenoyl-CoA. 3-Hydroxy-3-(4-methylpent-3-en-1-yl)glutaryl-CoA <=> 7-Methyl-3-oxo-6-octenoyl-CoA + Acetate (R08090, EC 4.1.3.4). Catalysed by hydroxymethylglutaryl-CoA lyase: Hmgcl (110323291), Hmgcll1 (110327857).
  3-Hydroxy-5-methylhex-4-enoyl-CoA <=> 5-Methyl-3-oxo-4-hexenoyl-CoA. 3-Hydroxy-5-methylhex-4-enoyl-CoA + NAD+ <=> 5-Methyl-3-oxo-4-hexenoyl-CoA + NADH + H+ (R08094, EC 1.1.1.35). Catalysed by 3-hydroxyacyl-CoA dehydrogenase: Hadh.
  O-Phospho-L-serine <=> 3-Phosphonooxypyruvate. O-Phospho-L-serine + 2-Oxoglutarate <=> 3-Phosphonooxypyruvate + L-Glutamate (R04173, EC 2.6.1.52). Catalysed by phosphoserine aminotransferase: Psat1 (110321220).
  Protoanemonin <=> cis-Acetylacrylate. Protoanemonin + H2O <=> cis-Acetylacrylate (R05510, EC 3.1.1.45). Catalysed by carboxymethylenebutenolidase: Cmbl (110329212).
  cis-4-Carboxymethylenebut-2-en-4-olide <=> 2-Maleylacetate. cis-4-Carboxymethylenebut-2-en-4-olide + H2O <=> 2-Maleylacetate (R03893, EC 3.1.1.45). Catalysed by carboxymethylenebutenolidase: Cmbl.
  Chloroacetaldehyde <=> Chloroacetic acid. Chloroacetaldehyde + NAD+ + H2O <=> Chloroacetic acid + NADH + H+ (R05286, EC 1.2.1.3). Catalysed by aldehyde dehydrogenase (NAD+): Aldh2, Aldh1b1, 110331656.
  trans-3-Chloro-2-propene-1-ol <=> trans-3-Chloroallyl aldehyde. trans-3-Chloro-2-propene-1-ol + NAD+ <=> trans-3-Chloroallyl aldehyde + NADH + H+ (R05233, EC 1.1.1.1). Catalysed by S-(hydroxymethyl)glutathione dehydrogenase / alcohol dehydrogenase: 110319844.
  trans-3-Chloroallyl aldehyde <=> trans-3-Chloroacrylic acid. trans-3-Chloroallyl aldehyde + H2O <=> trans-3-Chloroacrylic acid + 2 H+ (R05237, EC 1.2.1.3). Catalysed by aldehyde dehydrogenase (NAD+): Aldh2, Aldh1b1, 110331656.
  cis-3-Chloro-2-propene-1-ol <=> cis-3-Chloroallyl aldehyde. cis-3-Chloro-2-propene-1-ol + NAD+ <=> cis-3-Chloroallyl aldehyde + NADH + H+ (R05234, EC 1.1.1.1). Catalysed by S-(hydroxymethyl)glutathione dehydrogenase / alcohol dehydrogenase: 110319844.
  cis-3-Chloroallyl aldehyde <=> cis-3-Chloroacrylic acid. cis-3-Chloroallyl aldehyde + H2O <=> cis-3-Chloroacrylic acid + 2 H+ (R05238, EC 1.2.1.3). Catalysed by aldehyde dehydrogenase (NAD+): Aldh2, Aldh1b1, 110331656.
  Phenylacetaldehyde <=> Phenylacetic acid. Phenylacetaldehyde + NAD+ + H2O <=> Phenylacetic acid + NADH + H+ (R02536, EC 1.2.1.5). Catalysed by aldehyde dehydrogenase (NAD(P)+): Aldh3b2, 110327470, Aldh3a1.
  Phenylacetaldehyde <=> Phenylacetic acid. Phenylacetaldehyde + NADP+ + H2O <=> Phenylacetic acid + NADPH + H+ (R02537, EC 1.2.1.5). Catalysed by aldehyde dehydrogenase (NAD(P)+): Aldh3b2, 110327470, Aldh3a1.
  cis-2-Chloro-4-carboxymethylenebut-2-en-1,4-olide <=> 2-Chloromaleylacetate. cis-2-Chloro-4-carboxymethylenebut-2-en-1,4-olide + H2O <=> 2-Chloromaleylacetate (R05511, EC 3.1.1.45). Catalysed by carboxymethylenebutenolidase: Cmbl.
  trans-4-Carboxymethylenebut-2-en-4-olide <=> 2-Maleylacetate. trans-4-Carboxymethylenebut-2-en-4-olide + H2O <=> 2-Maleylacetate (R06838, EC 3.1.1.45). Catalysed by carboxymethylenebutenolidase: Cmbl.
  2,5-Dichloro-carboxymethylenebut-2-en-4-olide <=> 2,5-Dichloro-4-oxohex-2-enedioate. 2,5-Dichloro-carboxymethylenebut-2-en-4-olide + H2O <=> 2,5-Dichloro-4-oxohex-2-enedioate (R06835, EC 3.1.1.45). Catalysed by carboxymethylenebutenolidase: Cmbl.
  1-Hydroxymethylnaphthalene <=> 1-Naphthaldehyde. 1-Hydroxymethylnaphthalene + NAD+ <=> 1-Naphthaldehyde + NADH + H+ (R06917, EC 1.1.1.1). Catalysed by S-(hydroxymethyl)glutathione dehydrogenase / alcohol dehydrogenase: 110319844.
  (2-Naphthyl)methanol <=> 2-Naphthaldehyde. (2-Naphthyl)methanol + NAD+ <=> 2-Naphthaldehyde + NADH + H+ (R06927, EC 1.1.1.1). Catalysed by S-(hydroxymethyl)glutathione dehydrogenase / alcohol dehydrogenase: 110319844.
  2,4-Diamino-6-nitrotoluene <=> 4-Acetamido-2-amino-6-nitrotoluene. 2,4-Diamino-6-nitrotoluene + Acetyl-CoA <=> 4-Acetamido-2-amino-6-nitrotoluene + CoA (R08036, EC 2.3.1.5). Catalysed by arylamine N-acetyltransferase: 110336889, 110336987, 110337099.
  5-Fluoromuconolactone <=> 2-Maleylacetate. 5-Fluoromuconolactone + H2O <=> 2-Maleylacetate + Hydrofluoric acid (R08120, EC 3.1.1.45). Catalysed by carboxymethylenebutenolidase: Cmbl.
  4-Fluoromuconolactone <=> 2-Maleylacetate. 4-Fluoromuconolactone + H2O <=> 2-Maleylacetate + Hydrofluoric acid (R08121, EC 3.1.1.45). Catalysed by carboxymethylenebutenolidase: Cmbl.
  2,3,5-Trichlorodienelactone <=> 2,3,5-Trichloromaleylacetate. 2,3,5-Trichlorodienelactone + H2O <=> 2,3,5-Trichloromaleylacetate (R09136, EC 3.1.1.45). Catalysed by carboxymethylenebutenolidase: Cmbl.
  3-Chloro-2-methyldienelactone <=> 3-Chloro-2-methylmaleylacetate. 3-Chloro-2-methyldienelactone + H2O <=> 3-Chloro-2-methylmaleylacetate (R09220, EC 3.1.1.45). Catalysed by carboxymethylenebutenolidase: Cmbl.
  2-Chloro-5-methyl-cis-dienelactone <=> 2-Chloro-5-methylmaleylacetate. 2-Chloro-5-methyl-cis-dienelactone + H2O <=> 2-Chloro-5-methylmaleylacetate (R09222, EC 3.1.1.45). Catalysed by carboxymethylenebutenolidase: Cmbl.

Other genes on the map:
  Amacr (110329090): alpha-methylacyl-CoA racemase [K01796; EC 5.1.99.4]
  Fuom (110335535): fucose mutarotase isoform X1 [K02431; EC 5.1.3.29]
  Pdhx (110318254): pyruvate dehydrogenase protein X component, mitochondrial isoform X1 [K13997]

Modules complete in this genome:
  Pentose phosphate pathway (Pentose phosphate cycle) (M00004)
  Pentose phosphate pathway, oxidative phase, glucose-6P => ribulose-5P (M00006)
  Pentose phosphate pathway, non-oxidative phase, fructose-6P => ribose-5P (M00007)
